Cell Envelope Biosynthesis in Shewanella oneidensis MR-1
Subsystem of ModifiedShewyMR1_Mar2009 (benbowen/shewymodelfitness), a genome-scale metabolic model of Shewanella oneidensis MR-1. It holds 68 reactions and 54 genes.

1. D-alanine-D-alanine ligase (reversible) (ALAALA), EC 6.3.2.4
   2 D-Alanine + ATP <=> ADP + D-Alanyl-D-alanine + H+ + Phosphate  (cytosol)
   Genes: SO2217

2. UDP-N-acetylmuramoyl-L-alanyl-D-glutamyl-meso-2,6-diaminopimeloyl-D-alanyl-D-alanine synthetase (UGMDDS), EC 6.3.2.15
   D-Alanyl-D-alanine + ATP + UDP-N-acetylmuramoyl-L-alanyl-D-gamma-glutamyl-meso-2,6-diaminopimelate => ADP + H+ + Phosphate + UDP-N-acetylmuramoyl-L-alanyl-D-glutamyl-meso-2,6-diaminopimeloyl-D-alanyl-D-alanine  (cytosol)
   Genes: SO4223

3. phospho-N-acetylmuramoyl-pentapeptide-transferase (meso-2,6-diaminopimelate) (PAPPT3), EC 2.7.8.13
   Undecaprenyl phosphate + UDP-N-acetylmuramoyl-L-alanyl-D-glutamyl-meso-2,6-diaminopimeloyl-D-alanyl-D-alanine => Undecaprenyl-diphospho-N-acetylmuramoyl-L-alanyl-D-glutamyl-meso-2,6-diaminopimeloyl-D-alanyl-D-alanine + UMP  (cytosol)
   Genes: SO4222

4. UDP-N-acetylglucosamine-N-acetylmuramyl-(pentapeptide)pyrophosphoryl-undecaprenol N-acetylglucosamine transferase (UAGPT3), EC 2.4.1.227
   UDP-N-acetyl-D-glucosamine + Undecaprenyl-diphospho-N-acetylmuramoyl-L-alanyl-D-glutamyl-meso-2,6-diaminopimeloyl-D-alanyl-D-alanine => H+ + Undecaprenyl-diphospho-N-acetylmuramoyl-(N-acetylglucosamine)-L-alanyl-D-glutamyl-meso-2,6-diaminopimeloyl-D-alanyl-D-alanine + UDP  (cytosol)
   Genes: SO4219

5. Peptidoglycan subunit synthesis (PPTGSE)
   Undecaprenyl-diphospho-N-acetylmuramoyl-(N-acetylglucosamine)-L-alanyl-D-glutamyl-meso-2,6-diaminopimeloyl-D-alanyl-D-alanine [cytosol] => Unnamed57 [extracellular] + Peptidoglycan subunit of Escherichia coli [extracellular] + Undecaprenyl diphosphate [cytosol]

6. Peptidoglyan subunit crosslinking reaction (PEPTIDOXE)
   Peptidoglycan subunit of Escherichia coli => Unnamed9 + Peptidoglycan subunit crosslinked  (extracellular)

7. undecaprenyl-diphosphatase (UDCPDP), EC 3.6.1.27
   H2O + Undecaprenyl diphosphate => H+ + Phosphate + Undecaprenyl phosphate  (cytosol)
   Genes: (SO1293) or (SO4274)

8. glucosamine-1-phosphate N-acetyltransferase (G1PACT), EC 2.3.1.157
   Acetyl-CoA + D-Glucosamine 1-phosphate => N-Acetyl-D-glucosamine 1-phosphate + CoA + H+  (cytosol)
   Genes: SO4745

9. UDP-N-acetylglucosamine diphosphorylase (UAGDP), EC 2.7.7.23
   N-Acetyl-D-glucosamine 1-phosphate + H+ + UTP => Diphosphate + UDP-N-acetyl-D-glucosamine  (cytosol)
   Genes: SO4745

10. UDP-N-acetylglucosamine 4-epimerase (UAG4E), EC 5.1.3.7
   UDP-N-acetyl-D-glucosamine => UDP-N-acetyl-D-galactosamine  (cytosol)
   Genes: SO3189

11. LPS synthesis (LPSSYN_SO)
   ADP-D-glycero-D-manno-heptose + ATP + Kdo8N-lipid (A) + UDP-N-acetyl-D-galactosamine + 3 UDPgalactose => 2 ADP + 6 H+ + lps (S. oneidensis MR-1) + 3 UDP + UMP  (cytosol)
   Genes: SO4677

12. UDP-N-acetyl-D-galactosamine dehydrogenase (UAGDH)
   H2O + 2 NAD+ + UDP-N-acetyl-D-galactosamine => 3 H+ + 2 NADH + UDP-N-acetyl-D-galactosaminuronic acid  (cytosol)
   Genes: SO3190

13. UDP-N-acetylglucosamine acyltransferase (UAGAAT), EC 2.3.1.129
   (3R)-3-Hydroxytetradecanoyl-[acyl-carrier protein] + UDP-N-acetyl-D-glucosamine <=> acyl carrier protein + UDP-3-O-(3-hydroxytetradecanoyl)-N-acetylglucosamine  (cytosol)
   Genes: SO1641

14. acyl-[acyl-carrier-protein] synthetase (n-C14:0) (AACPS10), EC 6.2.1.20
   acyl carrier protein + ATP + Fatty acid (Iso-C14:0) => AMP + Iso-C14:0 ACP + Diphosphate  (cytosol)
   Genes: SO0194

15. Phosphatidic acid synthase (S. oneidensis) (PASYN_SO_AEROBIC)
   0.13 Iso-C17:0 ACP + 0.07 Iso-C13:0 ACP + 0.12 Iso-C14:0 ACP + 0.33 iso-C15:0 ACP + 0.15 Iso-C16:0 ACP + sn-Glycerol 3-phosphate + 0.38 Hexadecenoyl-ACP (n-C16:1ACP) + 0.03 heptadecanoyl-ACP (n-C17:0ACP) + 0.25 heptadecenoyl ACP (C17:1ACP) + 0.02 Octadecanoyl-ACP (n-C18:0ACP) + 0.25 Octadecenoyl-ACP (n-C18:1ACP) + 0.13 Palmitoyl-ACP (n-C16:0ACP) + 0.02 pentadecanoyl-ACP (n-C15:0ACP) + 0.12 pentadecenoyl-ACP (C15:1ACP) => 1,2-Diacyl-sn-glycerol 3-phosphate + 2 acyl carrier protein  (cytosol)
   Genes: SO4602 and SO0567

16. phosphatidate cytidylyltransferase (DASYN), EC 2.7.7.41
   1,2-Diacyl-sn-glycerol 3-phosphate + CTP + H+ <=> CDPdiacylglycerol + Diphosphate  (cytosol)
   Genes: SO1634

17. CDPdiacylglycerol:sn-glycerol-3-phosphate 3-phosphatidyltransferase (PGSA)
   CDPdiacylglycerol + sn-Glycerol 3-phosphate <=> CMP + H+ + Phosphatidylglycerophosphate  (cytosol)
   Genes: SO1862

18. Phosphatidylglycerophosphate phosphohydrolase (PGPPH), EC 3.1.3.27
   H2O + Phosphatidylglycerophosphate => Phosphatidylglycerol + Phosphate  (cytosol)
   Genes: (SO3463) or (SO4335)

19. Phospholipase PG (S. oneidensis) (PLIPPG_SO)
   H2O + Phosphatidylglycerol => acyl-glycerophosphoglycerol + 0.065 Fatty acid (Iso-C17:0) + 0.035 Iso-C13:0 + 0.06 Fatty acid (Iso-C14:0) + 0.165 Fatty acid (Iso-C15:0) + 0.075 Fatty acid (iso-C16:0) + H+ + 0.065 hexadecanoate (n-C16:0) + 0.19 hexadecenoate (n-C16:1) + 0.015 heptadecanoate (n-C17:0) + 0.125 heptadecenoate (n-C17:1) + 0.01 octadecanoate (n-C18:0) + 0.125 octadecenoate (n-C18:1) + 0.06 pentadecenoate (n-C15:1) + 0.01 pentadecanoate (n-C15:0)  (cytosol)
   Genes: (SO4525) or (SO2836)

20. acyl-[acyl-carrier-protein] synthetase (n-C17:0) (AACPS13), EC 6.2.1.20
   acyl carrier protein + ATP + Fatty acid (Iso-C17:0) => AMP + Iso-C17:0 ACP + Diphosphate  (cytosol)
   Genes: SO0194

21. acyl-[acyl-carrier-protein] synthetase (n-C13:0) (AACPS9), EC 6.2.1.20
   acyl carrier protein + ATP + Iso-C13:0 => AMP + Iso-C13:0 ACP + Diphosphate  (cytosol)
   Genes: SO0194

22. acyl-[acyl-carrier-protein] synthetase (n-C15:0) (AACPS11), EC 6.2.1.20
   acyl carrier protein + ATP + Fatty acid (Iso-C15:0) => AMP + iso-C15:0 ACP + Diphosphate  (cytosol)
   Genes: SO0194

23. acyl-[acyl-carrier-protein] synthetase (n-C16:0) (AACPS12), EC 6.2.1.20
   acyl carrier protein + ATP + Fatty acid (iso-C16:0) => AMP + Iso-C16:0 ACP + Diphosphate  (cytosol)
   Genes: SO0194

24. acyl-[acyl-carrier-protein] synthetase  (n-C16:0) (AACPS3), EC 6.2.1.20
   acyl carrier protein + ATP + hexadecanoate (n-C16:0) => AMP + Palmitoyl-ACP (n-C16:0ACP) + Diphosphate  (cytosol)
   Genes: SO0194

25. acyl-[acyl-carrier-protein] synthetase  (n-C16:1) (AACPS4), EC 6.2.1.20
   acyl carrier protein + ATP + hexadecenoate (n-C16:1) => AMP + Hexadecenoyl-ACP (n-C16:1ACP) + Diphosphate  (cytosol)
   Genes: SO0194

26. acyl-[acyl-carrier-protein] synthetase (n-C17:0) (AACPS7), EC 6.2.1.20
   acyl carrier protein + ATP + heptadecanoate (n-C17:0) => AMP + heptadecanoyl-ACP (n-C17:0ACP) + Diphosphate  (cytosol)
   Genes: SO0194

27. acyl-[acyl-carrier-protein] synthetase (n-C17:1) (AACPS15), EC 6.2.1.20
   acyl carrier protein + ATP + heptadecenoate (n-C17:1) => AMP + heptadecenoyl ACP (C17:1ACP) + Diphosphate  (cytosol)
   Genes: SO0194

28. acyl-[acyl-carrier-protein] synthetase (n-C18:0) (AACPS8), EC 6.2.1.20
   acyl carrier protein + ATP + octadecanoate (n-C18:0) => AMP + Octadecanoyl-ACP (n-C18:0ACP) + Diphosphate  (cytosol)
   Genes: SO0194

29. acyl-[acyl-carrier-protein] synthetase  (n-C18:1) (AACPS5), EC 6.2.1.20
   acyl carrier protein + ATP + octadecenoate (n-C18:1) => AMP + Octadecenoyl-ACP (n-C18:1ACP) + Diphosphate  (cytosol)
   Genes: SO0194

30. acyl-[acyl-carrier-protein] synthetase (n-C15:1) (AACPS14), EC 6.2.1.20
   acyl carrier protein + ATP + pentadecenoate (n-C15:1) => AMP + pentadecenoyl-ACP (C15:1ACP) + Diphosphate  (cytosol)
   Genes: SO0194

31. acyl-[acyl-carrier-protein] synthetase (n-C15:0) (AACPS6), EC 6.2.1.20
   acyl carrier protein + ATP + pentadecanoate (n-C15:0) => AMP + pentadecanoyl-ACP (n-C15:0ACP) + Diphosphate  (cytosol)
   Genes: SO0194

32. CDPdiacylglycerol-serine O-phosphatidyltransferase (PSSA), EC 2.7.8.8
   CDPdiacylglycerol + L-Serine <=> CMP + H+ + Phosphatidylserine  (cytosol)
   Genes: (SO2390) or (SO3575)

33. Phosphatidylserine decarboxylase (PSD), EC 4.1.1.65
   H+ + Phosphatidylserine => CO2 + Phosphatidylethanolamine  (cytosol)
   Genes: SO0590

34. Phospholipase PE (S. oneidensis) (PLIPPE_SO)
   H2O + Phosphatidylethanolamine => acyl-glycerophosphoethanolamine + 0.065 Fatty acid (Iso-C17:0) + 0.035 Iso-C13:0 + 0.06 Fatty acid (Iso-C14:0) + 0.165 Fatty acid (Iso-C15:0) + 0.075 Fatty acid (iso-C16:0) + H+ + 0.065 hexadecanoate (n-C16:0) + 0.19 hexadecenoate (n-C16:1) + 0.015 heptadecanoate (n-C17:0) + 0.125 heptadecenoate (n-C17:1) + 0.01 octadecanoate (n-C18:0) + 0.125 octadecenoate (n-C18:1) + 0.06 pentadecenoate (n-C15:1) + 0.01 pentadecanoate (n-C15:0)  (cytosol)
   Genes: (SO4525) or (SO2836)

35. phosphatidic acid phosphatase (PAP)
   1,2-Diacyl-sn-glycerol 3-phosphate + H2O => 1,2-Diacylglycerol + Phosphate  (cytosol)

36. diacylglycerol kinase (DAGK), EC 2.7.1.107
   1,2-Diacylglycerol + ATP => 1,2-Diacyl-sn-glycerol 3-phosphate + ADP + H+  (cytosol)
   Genes: SO2203

37. UDP-3-0-acyl N-acetylglucosamine deacetylase (UHGADA), EC 3.5.1.108
   H2O + UDP-3-O-(3-hydroxytetradecanoyl)-N-acetylglucosamine => Acetate + UDP-3-O-(3-hydroxytetradecanoyl)-D-glucosamine  (cytosol)
   Genes: SO4214

38. UDP-3-O-(3-hydroxymyristoyl)glucosamine acyltransferase (U23GAAT), EC 2.3.1.191
   (3R)-3-Hydroxytetradecanoyl-[acyl-carrier protein] + UDP-3-O-(3-hydroxytetradecanoyl)-D-glucosamine => acyl carrier protein + H+ + UDP-2,3-bis(3-hydroxytetradecanoyl)glucosamine  (cytosol)
   Genes: SO1639

39. Lipid A disaccaride synthase (LPADSS), EC 2.4.1.182
   2,3-Bis(3-hydroxytetradecanoyl)-beta-D-glucosaminyl 1-phosphate + UDP-2,3-bis(3-hydroxytetradecanoyl)glucosamine => H+ + Lipid A Disaccharide + UDP  (cytosol)
   Genes: SO1642

40. Tetraacyldisaccharide 4'kinase (TDSK), EC 2.7.1.130
   ATP + Lipid A Disaccharide => ADP + H+ + 2,3-Bis(3-hydroxytetradecanoyl)-D-glucosaminyl-1,6-beta-D-2,3-bis(3-hydroxytetradecanoyl)-beta-D-glucosaminyl 1-phosphate  (cytosol)
   Genes: SO2801

41. 8-amino 3,8-dideoxy-D-manno-octulosonic acid transferase (MOAT3)
   CMP-8-amino-3,8-dideoxy-D-manno-oct-2-ulosonic acid + 2,3-Bis(3-hydroxytetradecanoyl)-D-glucosaminyl-1,6-beta-D-2,3-bis(3-hydroxytetradecanoyl)-beta-D-glucosaminyl 1-phosphate => CMP + H+ + Kdo8N-lipid IV(A)  (cytosol)
   Genes: SO4676

42. Endotoxin Synthesis (lauroyl transferase) (EDTXS5)
   Dodecanoyl-ACP (n-C12:0ACP) + Kdo8N-lipid IV(A) => acyl carrier protein + Kdo8N-lipid IV(A) with laurate  (cytosol)
   Genes: SO3746

43. Endotoxin Synthesis (myristoyl transferase) (EDTXS6)
   Kdo8N-lipid IV(A) with laurate + Myristoyl-ACP (n-C14:0ACP) => acyl carrier protein + Kdo8N-lipid (A)  (cytosol)
   Genes: SO2088

44. UDP-sugar hydrolase (USHD), EC 3.6.1.54
   H2O + UDP-2,3-bis(3-hydroxytetradecanoyl)glucosamine => 2 H+ + 2,3-Bis(3-hydroxytetradecanoyl)-beta-D-glucosaminyl 1-phosphate + UMP  (cytosol)
   Genes: SO1789

45. UDP-N-acetylglucosamine 1-carboxyvinyltransferase (UAGCVT), EC 2.5.1.7
   Phosphoenolpyruvate + UDP-N-acetyl-D-glucosamine => Phosphate + UDP-N-acetyl-3-O-(1-carboxyvinyl)-D-glucosamine  (cytosol)
   Genes: SO3948

46. UDP-N-acetylenolpyruvoylglucosamine reductase (UAPGR), EC 1.1.1.158
   H+ + NADPH + UDP-N-acetyl-3-O-(1-carboxyvinyl)-D-glucosamine => NADP+ + UDP-N-acetylmuramate  (cytosol)
   Genes: SO0213

47. UDP-N-acetylmuramoyl-L-alanine synthetase (UAMAS), EC 6.3.2.8
   L-Alanine + ATP + UDP-N-acetylmuramate => ADP + H+ + Phosphate + UDP-N-acetylmuramoyl-L-alanine  (cytosol)
   Genes: SO4218

48. UDP-N-acetylmuramoyl-L-alanyl-D-glutamate synthetase (UAMAGS), EC 6.3.2.9
   ATP + D-Glutamate + UDP-N-acetylmuramoyl-L-alanine => ADP + H+ + Phosphate + UDP-N-acetylmuramoyl-L-alanyl-D-glutamate  (cytosol)
   Genes: SO4221

49. UDP-N-acetylmuramoyl-L-alanyl-D-glutamyl-meso-2,6-diaminopimelate synthetase (UAAGDS), EC 6.3.2.13
   meso-2,6-Diaminoheptanedioate + ATP + UDP-N-acetylmuramoyl-L-alanyl-D-glutamate => ADP + H+ + Phosphate + UDP-N-acetylmuramoyl-L-alanyl-D-gamma-glutamyl-meso-2,6-diaminopimelate  (cytosol)
   Genes: SO4224

50. glucose-1-phosphate thymidylyltransferase (G1PTMT), EC 2.7.7.24
   dTTP + D-Glucose 1-phosphate + H+ => dTDPglucose + Diphosphate  (cytosol)
   Genes: SO3186

51. dTDPglucose 4,6-dehydratase (TDPGDH), EC 4.2.1.46
   dTDPglucose => dTDP-4-dehydro-6-deoxy-D-glucose + H2O  (cytosol)
   Genes: (SO3188) or (SO3167)

52. dTDP-4-dehydrorhamnose 3,5-epimerase (TDPDRE), EC 5.1.3.13
   dTDP-4-dehydro-6-deoxy-D-glucose <=> dTDP-4-dehydro-6-deoxy-L-mannose  (cytosol)
   Genes: SO3160

53. dTDP-4-dehydrorhamnose reductase (TDPDRR), EC 1.1.1.133
   dTDP-6-deoxy-L-mannose + NADP+ <=> dTDP-4-dehydro-6-deoxy-L-mannose + H+ + NADPH  (cytosol)
   Genes: SO1653

54. glutamine-fructose-6-phosphate transaminase (GF6PTA), EC 2.6.1.16
   D-Fructose 6-phosphate + L-Glutamine => D-Glucosamine 6-phosphate + L-Glutamate  (cytosol)
   Genes: SO4741

55. phosphoglucosamine mutase (PGAMT), EC 5.4.2.10
   D-Glucosamine 1-phosphate <=> D-Glucosamine 6-phosphate  (cytosol)
   Genes: SO1199

56. CMP-8-amino-3,8-dideoxy-D-manno-oct-2-ulosonic acid synthase (CKDOAS)
   CMP-3-deoxy-D-manno-octulosonate + L-Glutamate + NAD+ => 2-Oxoglutarate + CMP-8-amino-3,8-dideoxy-D-manno-oct-2-ulosonic acid + H+ + NADH  (cytosol)

57. glutamate racemase (GLUR), EC 5.1.1.3
   D-Glutamate <=> L-Glutamate  (cytosol)
   Genes: SO0207

58. Glycerophosphodiester phosphodiesterase (Glycerophosphoethanolamine) (GPDDA2), EC 3.1.4.46
   sn-Glycero-3-phosphoethanolamine + H2O => Ethanolamine + sn-Glycerol 3-phosphate + H+  (cytosol)
   Genes: SO0587

59. Glycerophosphodiester phosphodiesterase (Glycerophosphoglycerol) (GPDDA4), EC 3.1.4.46
   Glycerophosphoglycerol + H2O => sn-Glycerol 3-phosphate + Glycerol + H+  (cytosol)
   Genes: SO0587

60. 2-dehydro-3-deoxy-phosphooctonate aldolase (KDOPS), EC 4.1.2.16
   D-Arabinose 5-phosphate + H2O + Phosphoenolpyruvate => 3-Deoxy-D-manno-octulosonate 8-phosphate + Phosphate  (cytosol)
   Genes: SO3827

61. 3-deoxy-manno-octulosonate-8-phosphatase (KDOPP), EC 3.1.3.45
   H2O + 3-Deoxy-D-manno-octulosonate 8-phosphate => 3-Deoxy-D-manno-2-octulosonate + Phosphate  (cytosol)
   Genes: SO3957

62. 3-deoxy-manno-octulosonate cytidylyltransferase (DMOCT), EC 2.7.7.38
   CTP + 3-Deoxy-D-manno-2-octulosonate => CMP-3-deoxy-D-manno-octulosonate + Diphosphate  (cytosol)
   Genes: SO2478

63. myo-inositol 1-phosphatase (MI1PP), EC 3.1.3.25
   H2O + 1D-myo-Inositol 1-phosphate => myo-Inositol + Phosphate  (cytosol)
   Genes: SO2260

64. sedoheptulose 7-phosphate isomerase (S7PI), EC 5.3.1.28
   Sedoheptulose 7-phosphate <=> D-Glycero-D-manno-heptose 7-phosphate  (cytosol)
   Genes: SO0298

65. D-glycero-D-manno-heptose 7-phosphate kinase (GMHEPK)
   ATP + D-Glycero-D-manno-heptose 7-phosphate => ADP + D-Glycero-D-manno-heptose 1,7-bisphosphate + H+  (cytosol)
   Genes: SO3745

66. D-glycero-D-manno-heptose 1,7-bisphosphate phosphatase (GMHEPPA)
   D-Glycero-D-manno-heptose 1,7-bisphosphate + H2O => D-Glycero-D-manno-heptose 1-phosphate + Phosphate  (cytosol)
   Genes: SO2851

67. D-glycero-D-manno-hepose 1-phosphate adenyltransferase (GMHEPAT), EC 2.7.7.70
   ATP + D-Glycero-D-manno-heptose 1-phosphate + H+ => ADP-D-glycero-D-manno-heptose + Diphosphate  (cytosol)
   Genes: SO3745

68. UDPglucose 6-dehydrogenase (UDPGD), EC 1.1.1.22
   H2O + 2 NAD+ + UDPglucose <=> 3 H+ + 2 NADH + UDP-D-glucuronate  (cytosol)
   Genes: SO4687

Genes: SO0194, SO2217, SO2203, SO1634, SO2478, SO3746, SO2088, SO4745, SO3186, SO4741, SO0207, SO3745, SO2851, SO0587, SO3957, SO3827, SO1642, SO4677, SO2260, SO4676, SO4222, SO4602, SO0567, SO1199, SO3463, SO4335, SO1862, SO4525, SO2836, SO0590, SO2390, SO3575, SO0298, SO3160, SO1653, SO3188, SO3167, SO2801, SO1639, SO4224, SO3189, SO1641, SO3948, SO3190, SO4219, SO4221, SO4218, SO0213, SO1293, SO4274, SO4687, SO4223, SO4214, SO1789